Folate biosynthesis in Staphylothermus marinus (strain ATCC 43588 / DSM 3639 / F1)
Subsystem of Path2Models BMID000000141849, a genome-scale metabolic model of Staphylothermus marinus (strain ATCC 43588 / DSM 3639 / F1). It holds 7 reactions and 5 genes.
The model assigns no subsystems; reactions are grouped by the KEGG pathway of their KEGG reaction, so a group may be only a fragment of its pathway. Arrows are two-way because the pipeline did not curate directions.

1. GTP 8,9-lyase (cyclic pyranopterin monophosphate-forming) (MNXR61132_i), EC 4.1.99.18
   H2O + GTP <-> diphosphate(3-) + cyclic pyranopterin monophosphate hydrate  (intracellular)
   Genes: moaA or moaC

2. R09395 (MNXR61133_i)
   cyclic pyranopterin monophosphate hydrate + 2 a sulfur acceptor <-> Molybdopterin  (intracellular)
   Genes: SMAR_RS02115 or SMAR_RS03405

3. R04621 (MNXR1716_i), EC 3.6.1.-
   phosphate + 7,8-dihydroneopterin <-> 7,8-dihydroneopterin 3'-phosphate(2-) + H2O  (intracellular)

4. 2-amino-4-hydroxy-6-(D-erythro-1,2,3-trihydroxypropyl)-7,8-dihydropteridine glycolaldehyde-lyase (MNXR1567_i), EC 4.1.2.25
   7,8-dihydroneopterin <-> glycolaldehyde + 2-amino-6-(hydroxymethyl)-7,8-dihydropteridin-4-ol  (intracellular)

5. ATP:2-amino-4-hydroxy-6-hydroxymethyl-7,8-dihydropteridine 6'-pyrophosphotransferase (MNXR55638_i), EC 2.7.6.3
   H(+) + 2-Amino-4-hydroxy-6-hydroxymethyl-7,8-dihydropteridine diphosphate + AMP <-> ATP + 2-amino-6-(hydroxymethyl)-7,8-dihydropteridin-4-ol  (intracellular)

6. 4-amino-4-deoxychorismate pyruvate-lyase (MNXR467_i), EC 4.1.3.38
   H(+) + pyruvate + 4-aminobenzoate <-> 4-amino-4-deoxychorismate(1-)  (intracellular)

7. chorismate:L-glutamine aminotransferase (MNXR30623_i), EC 2.6.1.85
   chorismate(2-) + L-glutamine zwitterion <-> 4-amino-4-deoxychorismate(1-) + L-glutamate  (intracellular)
   Genes: MetaCyc_GHK2_591_MONOMER